One subsystem of AGORA2 Helicobacter pylori v225d, a genome-scale metabolic model of Helicobacter pylori v225d, version 2.01: 12 reactions and 13 genes.
Reactions are grouped by the subsystem they have in other AGORA2 strains.

1. Erythrose 4-phosphate dehydrogenase, EC 1.2.1.72
   D-Erythrose 4-phosphate + H2O + NAD+ <-> 4-Phospho-D-erythronate + 2 H+ + NADH  (cytoplasm)
   Genes: 637913.3.1361.peg or 637913.3.934.peg

2. Erythronate 4-phosphate (4per) dehydrogenase, EC 1.1.1.290
   4-Phospho-D-erythronate + NAD+ <-> H+ + NADH + 2-Oxo-3-hydroxy-4-phosphobutanoate  (cytoplasm)
   Genes: 637913.3.101_4.peg or 637913.3.1064_4.peg

3. O-Phospho-4-hydroxy-L-threonine:2-oxoglutarate aminotransferase, EC 2.6.1.52
   L-glutamate + 2-Oxo-3-hydroxy-4-phosphobutanoate <-> 2-Oxoglutarate + O-Phospho-4-hydroxy-L-threonine  (cytoplasm)
   Genes: 637913.3.740.peg

4. 4-Hydroxy-L-threonine synthase, EC 4.2.3.1
   H2O + O-Phospho-4-hydroxy-L-threonine -> 4-Hydroxy-L-threonine + phosphate  (cytoplasm)
   Genes: HPV225_RS00495 or WP_001115539.1

5. NAD-dependent threonine 4-phosphate dehydrogenase, EC 1.1.1.262
   NAD+ + O-Phospho-4-hydroxy-L-threonine <-> 2-Amino-3-oxo-4-phosphonooxybutyrate + H+ + NADH  (cytoplasm)
   Genes: 637913.3.1618_6.peg

6. 4-hydroxythreonine-4-phosphate dehydrogenase, EC 1.1.1.262
   2-Amino-3-oxo-4-phosphonooxybutyrate + H+ -> 3-Amino-2-oxopropyl phosphate + CO2  (cytoplasm)
   Genes: WP_001075031.1 or HPV225_RS07635

7. pyridoxine 5-phosphate synthase, EC 2.6.99.2
   3-Amino-2-oxopropyl phosphate + 1-deoxy-D-xylulose 5-phosphate -> 2 H2O + H+ + Pyridoxine 5-phosphate + phosphate  (cytoplasm)
   Genes: 637913.3.1617.peg

8. 4-(phosphonooxy)threonine:NAD oxidoreductase
   NAD+ + O-Phospho-4-hydroxy-L-threonine <-> 3-Amino-2-oxopropyl phosphate + CO2 + NADH  (cytoplasm)
   Genes: HPV225_RS07635 or WP_001075031.1

9. Pyridoxine biosynthesis glutamine amidotransferase, EC 2.4.2.-
   Glyceraldehyde 3-phosphate + L-glutamine + D-ribulose 5-phosphate(2-) -> L-glutamate + 3 H2O + H+ + phosphate + Pyridoxal 5-phosphate  (cytoplasm)

10. Pyridoxamine Kinase, EC 2.7.1.35
   ATP + Pyridoxamine -> ADP + H+ + Pyridoxamine 5-phosphate  (cytoplasm)
   Genes: WP_000261746.1 or HPV225_RS01940

11. Pyridoxal Kinase, EC 2.7.1.35
   ATP + Pyridoxal -> ADP + H+ + Pyridoxal 5-phosphate  (cytoplasm)
   Genes: WP_000261746.1 or HPV225_RS01940

12. Pyridoxine Kinase, EC 2.7.1.35
   ATP + Pyridoxine -> ADP + H+ + Pyridoxine 5-phosphate  (cytoplasm)
   Genes: WP_000261746.1 or HPV225_RS01940

Genes: HPV225_RS00495, WP_001115539.1, WP_001075031.1, HPV225_RS07635, 637913.3.1361.peg, 637913.3.934.peg, 637913.3.740.peg, 637913.3.1617.peg, 637913.3.101_4.peg, 637913.3.1064_4.peg, 637913.3.1618_6.peg, WP_000261746.1, HPV225_RS01940

Subsystem: Vitamin B6 metabolism